AGORA 1.03 Streptococcus pneumoniae G54: Glutathione metabolism
Organism: Streptococcus pneumoniae G54
3 reactions and 3 genes.

1. Alanyl Aminopeptidase (Cys-Gly) (AMPTASECG), EC 3.4.11.1, 3.4.11.2, 3.4.11.23
   L-cysteinylglycine + H2O => L-cysteine + Glycine  (cytosol)
   Genes: g.1878.peg.292 or g.1878.peg.786

2. Gamma-glutamyltransferase (GGTA)
   L-cysteinylglycine + L-glutamate(1-) => Reduced glutathione + H2O  (cytosol)
   Genes: unknown gene

3. glutathione disulfide reductase (GTHRD)
   2 Reduced glutathione + NADP+ <=> Oxidized glutathione + H+ + NADPH  (cytosol)
   Genes: g.1878.peg.1652

Genes: g.1878.peg.292, g.1878.peg.786, g.1878.peg.1652